One subsystem of ST32111_grampos_2022gapclosed (jeremymchacon/comets_protocols), a genome-scale metabolic model of an organism or community that the file does not name: 108 reactions and 131 genes.
The model file names no subsystems; reactions are grouped by the subsystem or pathway that their identifiers have in BiGG, VMH, KEGG or MetaCyc, so a group may be only a fragment of its pathway.

- (S)-Propane-1,2-diol [extracellular space] ⇌ (S)-Propane-1,2-diol [cytosol]. S-Propane-1,2-diol facilitated transport, encoded by G_ST2785553446 or ST2785559477 or ST2785560120.
- H2O + 2-Hydroxyhepta-2-4-dienedioate → 2,4-Dihydroxyhept-2-enedioate in the cytosol. 2hh24dd hydratase, encoded by ST2785558271.
- 2,4-Dihydroxyhept-2-enedioate → Pyruvate + Succinic semialdehyde in the cytosol. 2,4-dihydroxyhept-2-ene-1,7-dioic acid aldolase (EC 4.1.2.52), no gene assigned.
- 2-Dehydro-3-deoxy-D-galactonate 6-phosphate ⇌ Glyceraldehyde 3-phosphate + Pyruvate in the cytosol. 2-dehydro-3-deoxy-6-phosphogalactonate aldolase (EC 4.1.2.55), no gene assigned.
- D-Tagatose 1,6-biphosphate ⇌ Dihydroxyacetone phosphate + Glyceraldehyde 3-phosphate in the cytosol. Tagatose-bisphosphate aldolase (EC 4.1.2.40), encoded by ST2785559008.
- L-Rhamnulose 1-phosphate ⇌ Dihydroxyacetone phosphate + L-Lactaldehyde in the cytosol. Rhamnulose-1-phosphate aldolase (EC 4.1.2.19), no gene assigned.
- H2O + L-Lactaldehyde + NAD+ → 2 H+ + L-Lactate + NADH in the cytosol. Lactaldehyde dehydrogenase (EC 1.2.1.22), encoded by G_ST2785555469 or ST2785555995 or ST2785556854 or ST2785558590 or ST2785558861.
- Methylisocitrate ⇌ Pyruvate + Succinate in the cytosol. Methylisocitrate lyase (EC 4.1.3.30), encoded by G_ST2785555312 or ST2785556154.
- Succinyl-CoA + 3-Methylbutanoic acid ⇌ Succinate + Isovaleryl-CoA in the cytosol. 3-oxoacid CoA-transferase (Succinyl-CoA: 3-methylbutanoate), no gene assigned.
- 3-hydroxycinnamic acid + H+ + NADH + O2 → 2,3-dihydroxicinnamic acid + H2O + NAD+ in the cytosol. 3-hydroxycinnamate hydroxylase (EC 1.14.13.127), encoded by ST2785554046.
- 2,3-dihydroxicinnamic acid + O2 → H+ + 2-hydroxy-6-ketononatrienedioate in the cytosol. 2,3-dihydroxycinnamate 1,2-dioxygenase (EC 1.13.11.16), no gene assigned.
- H2O + 2-hydroxy-6-ketononatrienedioate → Fumarate + H+ + 2-Oxopent-4-enoate in the cytosol. 2-hydroxy-6-ketononotrienedioate hydrolase (EC 3.7.1.14), encoded by ST2785557048.
- 3-(3-hydroxy-phenyl)propionate + H+ + NADH + O2 → 3-(2,3-Dihydroxyphenyl)propanoate + H2O + NAD+ in the cytosol. 3-(3-hydroxy-phenyl)propionate hydroxylase (EC 1.14.13.127), encoded by ST2785554046.
- 3-(2,3-Dihydroxyphenyl)propanoate + O2 → H+ + 2-Hydroxy-6-oxonona-2,4-diene-1,9-dioate in the cytosol. 2,3-dihydroxypheylpropionate 1,2-dioxygenase (EC 1.13.11.16), no gene assigned.
- H2O + 2-Hydroxy-6-oxonona-2,4-diene-1,9-dioate → H+ + 2-Oxopent-4-enoate + Succinate in the cytosol. 2-hydroxy-6-ketonona-2,4-dienedioic acid hydrolase (EC 3.7.1.14), encoded by ST2785557048.
- D-Ribulose 5-phosphate ⇌ D-Arabinose 5-phosphate in the cytosol. Arabinose-5-phosphate isomerase (EC 5.3.1.13), no gene assigned.
- Arbutin 6-phosphate + H2O → D-Glucose 6-phosphate + Hydroquinone in the cytosol. Arbutin 6-phosphate glucohydrolase (EC 3.2.1.86), encoded by ST2785557422.
- D-Glucose 1-phosphate ⇌ D-Glucose 6-phosphate in the cytosol. Phosphoglucomutase (EC 5.4.2.5), encoded by G_ST2785553036 or ST2785553265 or ST2785554501 or ST2785554507 or ST2785558889 or ST2785559077.
- D-Glucose 6-phosphate + UDPglucose → H+ + Alpha,alpha'-Trehalose 6-phosphate + UDP in the cytosol. Alpha,alpha-trehalose-phosphate synthase (UDP-forming) (EC 2.4.1.15), encoded by ST2785556756.
- H2O + Alpha,alpha'-Trehalose 6-phosphate → Phosphate + Trehalose in the cytosol. Trehalose-phosphatase (EC 3.1.3.12), encoded by G_ST2785556755 or ST2785556756.
- Trehalose ⇌ Maltose in the cytosol. Maltose trehalose isomerase (EC 5.4.99.16), encoded by G_ST2785554966 or ST2785554967.
- Maltose + Maltotriose → D-Glucose + Maltotetraose in the cytosol. Amylomaltase (maltotriose) (EC 2.4.1.25), encoded by ST2785557430.
- Maltose + Maltotetraose → D-Glucose + Maltopentaose in the cytosol. Amylomaltase (maltotetraose) (EC 2.4.1.25), encoded by ST2785557430.
- Maltose + Maltopentaose → D-Glucose + Maltohexaose in the cytosol. Amylomaltase (maltopentaose) (EC 2.4.1.25), encoded by ST2785557430.
- Maltose + Maltohexaose → D-Glucose + Maltoheptaose in the cytosol. Amylomaltase (maltohexaose) (EC 2.4.1.25), encoded by ST2785557430.
- H2O + Maltoheptaose → D-Glucose + Maltohexaose in the cytosol. Maltodextrin glucosidase (maltoheptaose) (EC 3.2.1.20), encoded by ST2785553571.
- H2O + Maltohexaose → D-Glucose + Maltopentaose in the cytosol. Maltodextrin glucosidase (maltohexaose) (EC 3.2.1.20), encoded by ST2785553571.
- H2O + Maltopentaose → D-Glucose + Maltotetraose in the cytosol. Maltodextrin glucosidase (maltopentaose) (EC 3.2.1.74), encoded by ST2785553571.
- H2O + Maltotetraose → D-Glucose + Maltotriose in the cytosol. Maltodextrin glucosidase (maltotetraose), encoded by ST2785553571.
- H2O + Maltotriose → D-Glucose + Maltose in the cytosol. Maltodextrin glucosidase (maltotriose) (EC 3.2.1.20), encoded by ST2785553571.
- N-acetylmuramate 6-phosphate + H2O → N-Acetyl-D-glucosamine 6-phosphate + D-Lactate in the cytosol. N-acetylmuramate 6-phosphate hydrolase (EC 4.2.1.126), encoded by ST2785556769.
- N-Acetyl-D-glucosamine 6-phosphate + H2O → Acetate + D-Glucosamine 6-phosphate in the cytosol. N-acetylglucosamine-6-phosphate deacetylase (EC 3.5.1.25), encoded by ST2785556751.
- D-Glucosamine 6-phosphate + H2O → D-Fructose 6-phosphate + Ammonium in the cytosol. Glucosamine-6-phosphate deaminase (EC 3.5.99.6), encoded by ST2785555170.
- D-Mannitol 1-phosphate + NAD+ ⇌ D-Fructose 6-phosphate + H+ + NADH in the cytosol. Mannitol-1-phosphate 5-dehydrogenase (EC 1.1.1.17), no gene assigned.
- D-Mannose 6-phosphate ⇌ D-Fructose 6-phosphate in the cytosol. Mannose-6-phosphate isomerase (EC 5.3.1.8), encoded by ST2785557130.
- N-Acetyl-D-mannosamine 6-phosphate ⇌ N-Acetyl-D-glucosamine 6-phosphate in the cytosol. N-acetylmannosamine 6-phosphate epimerase (EC 5.1.3.9), no gene assigned.
- N-Acetylneuraminate → N-Acetyl-D-mannosamine + Pyruvate in the cytosol. N-Acetylneuraminate lyase (EC 4.1.3.3), no gene assigned.
- N-Acetyl-D-mannosamine + ATP → N-Acetyl-D-mannosamine 6-phosphate + ADP + H+ in the cytosol. N-acetyl-D-mannosamine kinase (EC 2.7.1.60), no gene assigned.
- D-Glyceraldehyde + H+ + NADH ⇌ Glycerol + NAD+ in the cytosol. Alcohol dehydrogenase (glycerol) (EC 1.1.1.72), encoded by ST2785556854.
- ATP + Glycerol → ADP + Glycerol 3-phosphate + H+ in the cytosol. Glycerol kinase (EC 2.7.1.30), encoded by ST2785553445.
- Glycerol 3-phosphate + H2O → Glycerol + Phosphate in the cytosol. Glycerol-3-phosphatase (EC 3.1.3.21), encoded by ST2785558822.
- H2O + NAD+ + Phenylacetaldehyde ⇌ 2 H+ + NADH + Phenylacetic acid in the cytosol. Aldehyde dehydrogenase (phenylacetaldehyde, NAD) (EC 1.2.1.5), encoded by G_ST2785558159 or ST2785558412.
- ATP + CoA + Phenylacetic acid → AMP + Phenylacetyl-CoA + Diphosphate in the cytosol. Phenylacetate-CoA ligase (EC 6.2.1.30), encoded by G_ST2785559040 or ST2785559269 or ST2785560491.
- H+ + NADPH + O2 + Phenylacetyl-CoA → H2O + NADP+ + Ring 1,2-epoxyphenylacetyl-CoA in the cytosol. Ring 1,2-phenylacetyl-CoA epoxidase (NADPH), encoded by (G_ST2785556359 and ST2785556360 and ST2785556361 and ST2785556362) or (G_ST2785556358 and ST2785556359 and ST2785556360 and ST2785556361 and ST2785556362).
- Ring 1,2-epoxyphenylacetyl-CoA ⇌ 2-oxepin-2(3H)-ylideneacetyl-CoA in the cytosol. Ring 1,2-epoxyphenylacetyl-CoA isomerase (oxepin-CoA forming), encoded by G_ST2785555264 or ST2785556858.
- 2-oxepin-2(3H)-ylideneacetyl-CoA + 2 H2O + NADP+ → 3-oxo-5,6-dehydrosuberyl-CoA + 2 H+ + NADPH in the cytosol. Oxepin-CoA hydrolase/ 3-oxo-5,6-dehydrosuberyl-CoA semialdehyde dehydrogenase (NADP+), encoded by ST2785554210.
- 3-oxo-5,6-dehydrosuberyl-CoA + CoA → 2,3-dehydroadipyl-CoA + Acetyl-CoA in the cytosol. 3-oxo-5,6-dehydrosuberyl-CoA thiolase (EC 2.3.1.223), encoded by (G_ST2785552750 and ST2785555264) or (G_ST2785552750 and ST2785556858).
- 2,3-dehydroadipyl-CoA + H2O ⇌ (3S)-3-Hydroxyadipyl-CoA in the cytosol. 2,3-dehydroadipyl-CoA hydratase (EC 4.2.1.17), encoded by G_ST2785554474 or ST2785559043.
- (3S)-3-Hydroxyadipyl-CoA + NAD+ ⇌ H+ + NADH + 3-Oxoadipyl-CoA in the cytosol. 3-hydroxyadipyl-CoA dehydrogenase (NAD+) (EC 1.1.1.35), no gene assigned.
- Acetoacetate + Acetyl-CoA → Acetoacetyl-CoA + Acetate in the cytosol. Acetyl-CoA:acetoacetyl-CoA transferase (EC 2.8.3.8), encoded by ST2785558036.
- Acetyl-CoA + Butyrate (n-C4:0) → Acetate + Butanoyl-CoA in the cytosol. Acetyl-CoA:butyrate-CoA transferase (EC 2.8.3.8), encoded by ST2785558036.
- Acetyl-CoA + Hexanoate (n-C6:0) → Acetate + Hexanoyl-CoA (n-C6:0CoA) in the cytosol. Acetyl-CoA:hexanoate-CoA transferase (EC 2.8.3.8), encoded by ST2785558036.
- H2O + NADP+ + Propanal → 2 H+ + NADPH + Propionate (n-C3:0) in the cytosol. Aldehyde dehydrogenase (propanal, NADP), encoded by ST2785558861.
- ADP + Propanoyl phosphate ⇌ ATP + Propionate (n-C3:0) in the cytosol. Propionate kinase (EC 2.7.2.15), encoded by G_ST2785554975 or ST2785556755.
- Butanal + H2O + NAD+ → Butyrate (n-C4:0) + 2 H+ + NADH in the cytosol. Aldehyde dehydrogenase (butanal, NAD), encoded by G_ST2785555469 or ST2785555995.
- Allantoate + 2 H+ + 2 H2O → CO2 + 2 Ammonium + (-)-Ureidoglycolate in the cytosol. Allantoate amidohydrolase (EC 3.5.3.9), encoded by ST2785557091.
- L-Arginine + H2O → L-Citrulline + Ammonium in the cytosol. Arginine deiminase (EC 3.5.3.6), encoded by G_ST2785554531 or ST2785559178.
- H2O + 6pgg c → D-Glucose 6-phosphate + D-Glucose in the cytosol. 6-phospho-beta-glucosidase, encoded by ST2785557422.
- H2O + Cyclic diguanosine monophosphate → H+ + 5-Phosphoguanylyl(3->5)guanosine in the cytosol. 3,5-cyclic-nucleotide phosphodiesterase, encoded by G_ST2785553880 or ST2785554687 or ST2785555184 or ST2785556333 or ST2785556903 or ST2785557295 or ST2785557608.
- 2-Dehydro-3-deoxy-D-gluconate + ATP → 2-Dehydro-3-deoxy-D-gluconate 6-phosphate + ADP + H+ in the cytosol. 2-dehydro-3-deoxygluconokinase (EC 2.7.1.45), encoded by G_ST2785553646 or ST2785560001.
- Dihydroxyacetone + Phosphoenolpyruvate → Dihydroxyacetone phosphate + Pyruvate in the cytosol. Dihydroxyacetone phosphotransferase (EC 2.7.1.121), encoded by (G_ST2785558983 and ST2785558984) or (G_ST2785558982 and ST2785558983 and ST2785558984).
- ATP + Deoxyribose → 2-Deoxy-D-ribose 5-phosphate + ADP + H+ in the cytosol. Deoxyribokinase (EC 2.7.1.15), encoded by G_ST2785558006 or ST2785558094.
- 2-Deoxy-D-ribose 5-phosphate → Acetaldehyde + Glyceraldehyde 3-phosphate in the cytosol. Deoxyribose-phosphate aldolase (EC 4.1.2.4), encoded by ST2785555470.
- Acetaldehyde + H2O + NAD+ → Acetate + 2 H+ + NADH in the cytosol. Aldehyde dehydrogenase (acetaldehyde, NAD) (EC 1.2.1.5), encoded by G_ST2785555469 or ST2785555995 or ST2785557689 or ST2785558323 or ST2785558590 or ST2785558861.
- Acetaldehyde + H2O + NADP+ → Acetate + 2 H+ + NADPH in the cytosol. Aldehyde dehydrogenase (acetaldehyde, NADP) (EC 1.2.1.5), encoded by ST2785558861.
- 2-Deoxy-D-ribose 1-phosphate ⇌ 2-Deoxy-D-ribose 5-phosphate in the cytosol. Phosphopentomutase 2 (deoxyribose) (EC 5.4.2.7), no gene assigned.
- D-tartrate → H2O + Oxaloacetate in the cytosol. D(-)-tartrate dehydratase (EC 4.2.1.81), encoded by ST2785555339.
- H2O + Sucrose 6-phosphate → D-Fructose + D-Glucose 6-phosphate in the cytosol. Beta-fructofuranosidase (EC 3.2.1.26), no gene assigned.
- ATP + D-Fructose → ADP + D-Fructose 6-phosphate + H+ in the cytosol. Hexokinase (D-fructose:ATP) (EC 2.7.1.4), encoded by G_ST2785553375 or ST2785558110 or ST2785559981.
- Formyl-CoA + Oxalate ⇌ Formate + Oxalyl-CoA in the cytosol. Formyl-CoA Transferase (EC 2.8.3.16), encoded by G_ST2785558005 or ST2785558312.
- ATP + D-Fructose 1-phosphate → ADP + D-Fructose 1,6-bisphosphate + H+ in the cytosol. Fructose-1-phosphate kinase (EC 2.7.1.56), encoded by G_ST2785556750 or ST2785556949.
- Glycerol 2-phosphate + H2O → Glycerol + Phosphate in the cytosol. Glycerol-2-phosphate phosphatase (EC 3.1.3.19), encoded by ST2785554576.
- D-Galactonate → 2-Dehydro-3-deoxy-D-galactonate + H2O in the cytosol. Galactonate dehydratase (EC 4.2.1.6), encoded by ST2785560003.
- 2-Dehydro-3-deoxy-D-galactonate + ATP → 2-Dehydro-3-deoxy-D-galactonate 6-phosphate + ADP + H+ in the cytosol. 2-dehydro-3-deoxygalactonokinase (EC 2.7.1.58), no gene assigned.
- Beta D-Galactose → D-Galactose in the periplasm. Aldose-1-epimerase (EC 5.1.3.3), encoded by ST2785553994.
- H2O + Melibiose → D-Galactose + D-Glucose in the cytosol. A-galactosidase (melibiose) (EC 3.2.1.22), encoded by ST2785553571.
- ATP + D-Galactose ⇌ ADP + Alpha-D-Galactose 1-phosphate + H+ in the cytosol. Galactokinase (EC 2.7.1.6), encoded by ST2785553623.
- Galactitol 1-phosphate + NAD+ ⇌ H+ + NADH + D-Tagatose 6-phosphate in the cytosol. Galactitol-1-phosphate dehydrogenase (EC 1.1.1.251, 1.1.1.), encoded by G_ST2785553374 or ST2785559717.
- ATP + D-Tagatose 6-phosphate → ADP + H+ + D-Tagatose 1,6-biphosphate in the cytosol. Phosphofructokinase (EC 2.7.1.56), encoded by G_ST2785556750 or ST2785559008.
- ATP + D-Gluconate → 6-Phospho-D-gluconate + ADP + H+ in the cytosol. Gluconokinase (EC 2.7.1.12), encoded by G_ST2785553600 or ST2785553796.
- 4-Hydroxy-2-oxopentanoate → Acetaldehyde + Pyruvate in the cytosol. 4-hydroxy-2-oxopentanoate aldolase (EC 4.1.3.39), no gene assigned.
- Hydroxypyruvate ⇌ 2-Hydroxy-3-oxopropanoate in the cytosol. Hydroxypyruvate isomerase (EC 5.3.1.22), encoded by ST2785554308.
- 2-Hydroxy-3-oxopropanoate + H+ + NADH ⇌ (R)-Glycerate + NAD+ in the cytosol. Tartronate semialdehyde reductase (EC 1.1.1.60), encoded by ST2785554309.
- Myo-Inositol + NADP+ ⇌ H+ + NADPH + 2-Inosose in the cytosol. Ketoinositol reductase, encoded by ST2785553748.
- H2O + Lactose → D-Galactose + D-Glucose in the periplasm. B-galactosidase (EC 3.2.1.23), encoded by ST2785559456.
- D-Malate + NAD+ → CO2 + NADH + Pyruvate in the cytosol. Malate decarboxylating oxidoreductase (decarboxylating) (EC 1.1.1.83), encoded by ST2785559481.
- Succinyl-CoA → (S)-Methylmalonyl-CoA in the cytosol. Methylmalonyl-CoA mutase, encoded by ST2785554208.
- (R)-Methylmalonyl-CoA ⇌ (S)-Methylmalonyl-CoA in the cytosol. Methylmalonyl-CoA epimerase (EC 5.1.99.1), encoded by G_ST2785554116 or ST2785554999.
- Succinyl-CoA → (R)-Methylmalonyl-CoA in the cytosol. Methylmalonyl-CoA mutase (EC 5.4.99.2), encoded by G_ST2785552732 or ST2785554208 or (G_ST2785554551 and ST2785554552) or (G_ST2785555503 and ST2785555557).
- 2-Phosphoglycolate + H2O → Glycolate + Phosphate in the cytosol. Phosphoglycolate phosphatase (EC 3.1.3.18), encoded by G_ST2785554507 or ST2785559077.
- Glycolate + Ubiquinone-8 → Glyoxylate + Ubiquinol-8 in the cytosol. Glycolate oxidase, encoded by G_ST2785557214 or ST2785558257.
- Glycolate + Menaquinone 8 → Glyoxylate + Menaquinol 8 in the cytosol. Glycolate oxidase, encoded by G_ST2785553037 or ST2785557214 or ST2785558257.
- 2-Demethylmenaquinone 8 + Glycolate → 2-Demethylmenaquinol 8 + Glyoxylate in the cytosol. Glycolate oxidase, encoded by G_ST2785557214 or ST2785558257.
- D-Mannose 1-phosphate ⇌ D-Mannose 6-phosphate in the cytosol. Phosphomannomutase (EC 5.4.2.8), encoded by G_ST2785555458 or ST2785555618 or ST2785557127 or ST2785558686.
- H2O + D-Mannose 6-phosphate → D-Mannose + Phosphate in the cytosol. Mannose 6-phosphate phosphatase, encoded by ST2785558246.
- Phosphate + Propanoyl-CoA → CoA + Propanoyl phosphate in the cytosol. Phosphate acetyltransferase (EC 2.3.1.8), encoded by ST2785554974.
- ATP + D-Ribose → ADP + H+ + Alpha-D-Ribose 5-phosphate in the cytosol. Ribokinase (EC 2.7.1.15), encoded by G_ST2785557534 or ST2785558006 or ST2785558094.
- L-Rhamnose ⇌ L-Rhamnulose in the cytosol. L-rhamnose isomerase (EC 5.3.1.14), encoded by ST2785553470.
- ATP + L-Rhamnulose → ADP + H+ + L-Rhamnulose 1-phosphate in the cytosol. Rhamnulokinase (EC 2.7.1.5), encoded by ST2785553468.
- H2O + Sucrose → D-Fructose + D-Glucose in the cytosol. Sucrose hydrolyzing enzyme (EC 3.2.1.48), no gene assigned.
- 2-Oxoglutarate + O2 + Taurine → Aminoacetaldehyde + CO2 + H+ + Sulfite + Succinate in the cytosol. Taurine dioxygenase (EC 1.14.11.17), encoded by G_ST2785554550 or ST2785559887.
- UDPglucose ⇌ UDPgalactose in the cytosol. UDPglucose 4-epimerase (EC 5.1.3.2), encoded by G_ST2785553220 or ST2785554187 or ST2785555230 or ST2785555911 or ST2785557027 or ST2785557494 or ST2785557964 or ST2785559306.
- D-Xylose ⇌ D-Xylulose in the cytosol. Xylose isomerase (EC 5.3.1.5), no gene assigned.
- ATP + D-Xylulose → ADP + H+ + D-Xylulose 5-phosphate in the cytosol. Xylulokinase (EC 2.7.1.17), encoded by ST2785557593.
- Gamma-glutamyl-gamma-butyraldehyde + H2O + NADP+ ⇌ Gamma-glutamyl-gamma aminobutyric acid + 2 H+ + NADPH in the cytosol. Gamma-glutamyl-gamma aminobutyric acid dehydrogenase (EC 1.2.1.-), encoded by ST2785558590.
- Gamma-glutamyl-gamma aminobutyric acid + H2O → 4-Aminobutanoate + L-Glutamate in the cytosol. Gamma-glutamyl-gamma-aminobutyric acid hydrolase (EC 3.5.1.94), no gene assigned.
- ATP + L-Glutamate + Putrescine → ADP + Gamma-glutamyl-putrescine + H+ + Phosphate in the cytosol. Gamma glutamyl putrescine synthase (EC 6.3.1.11), no gene assigned.
- Gamma-glutamyl-putrescine + H2O + O2 → Gamma-glutamyl-gamma-butyraldehyde + Hydrogen peroxide + Ammonium in the cytosol. Gamma glutamyl putrescine oxidase, encoded by ST2785554745.

Subsystem: Alternate Carbon Metabolism